Reactions with no subsystem in Desulfovibrio desulfuricans (strain G20) (part 2 of 5)
Subsystem of Path2Models BMID000000140766, a genome-scale metabolic model of Desulfovibrio desulfuricans (strain G20). It holds 683 reactions and 471 genes.

reaction | equation | compartment | EC | gene rule | PMID
MNXR37325_i | H2O + a myristoyl-[acp] <-> myristate + holo-[acyl-carrier protein] | intracellular | 3.1.2.14 | MetaCyc_GH1L_1406_MONOMER | -
MNXR36854_i | H2O + an oleoyl-[acp] <-> oleate + holo-[acyl-carrier protein] | intracellular | 3.1.2.14 | MetaCyc_GH1L_1406_MONOMER | -
MNXR37890_i | H(+) + cis-vaccenate + holo-[acyl-carrier protein] <-> a cis-vaccenoyl-[acp] + H2O | intracellular | 3.1.2.14 | MetaCyc_GH1L_1406_MONOMER | -
MNXR23894_i | H(+) + a cis-vaccen-2-enoyl-[acp] + NADPH <-> a cis-vaccenoyl-[acp] + NADP(+) | intracellular | - | - | -
MNXR36761_i | H2O + NADP(+) + 6-methoxy-2-octaprenylhydroquinone <-> H(+) + 2-methoxy-6-(all-trans-octaprenyl)phenol + dioxygen + NADPH | intracellular | 1.14.13.- | - | -
MNXR62055_i | H2O + 3-demethylubiquinol-8 + an oxidized electron acceptor <-> 5-methoxy-2-methyl-3-octaprenylhydroquinone + AH2 + dioxygen | intracellular | 1.14.-.- | - | -
MNXR36762_i | H(+) + 5-methoxy-2-methyl-3-octaprenylhydroquinone + S-adenosyl-L-homocysteine <-> S-adenosyl-L-methionine + 6-methoxy-2-octaprenylhydroquinone | intracellular | 2.1.1.201 | MetaCyc_GH1L_2843_MONOMER | -
MNXR24120_i | 2 H(+) + an epoxyqueuosine34 in tRNA + adenine + L-methionine zwitterion <-> a 7-aminomethyl-7-deazaguanosine34 in tRNA + S-adenosyl-L-methionine | intracellular | 2.4.99.17 | MetaCyc_GH1L_30_MONOMER | -
MNXR63854_i | 7-ammoniomethyl-7-deazaguanine + a guanine34 in tRNA <-> a 7-aminomethyl-7-deazaguanosine34 in tRNA + guanine | intracellular | 2.4.2.29 | MetaCyc_GH1L_2538_MONOMER | -
MNXR62085_i | H(+) + queuine + a guanine34 in tRNA <-> guanine + queuosine at position 34 of a tRNA | intracellular | 2.4.2.29 | MetaCyc_GH1L_2538_MONOMER | -
MNXR49556_i | an epoxyqueuosine34 in tRNA <-> queuosine at position 34 of a tRNA | intracellular | - | - | -
MNXR24172_i | H2O + guanosine <-> aldehydo-D-ribose + guanine | intracellular | 3.2.2.1 | - | -
MNXR6175_i | H2O + uridine <-> uracil + aldehydo-D-ribose | intracellular | 3.2.2.3 | - | -
MNXR20082_i | H2O + adenosine <-> adenine + aldehydo-D-ribose | intracellular | 3.2.2.7 | MetaCyc_GH1L_648_MONOMER | -
MNXR22786_i | H(+) + ribose-1-arsenate + dihydrolipoate <-> lipoate + aldehydo-D-ribose + arsenite(1-) | intracellular | - | MetaCyc_GH1L_2495_MONOMER or MetaCyc_GH1L_2496_MONOMER | -
MNXR5507_i | H2O + cytidine <-> aldehydo-D-ribose + cytosine | intracellular | 3.2.2.- | - | -
MNXR24255_i | beta-D-ribose <-> aldehydo-D-ribose | intracellular | - | - | -
MNXR24028_i | H2O + arsenite(1-) + an oxidized glutaredoxin <-> a reduced glutaredoxin + arsenate(2-) | intracellular | 1.20.4.1 | MetaCyc_GH1L_2495_MONOMER or MetaCyc_GH1L_2496_MONOMER | -
MNXR37677_i | purine ribonucleoside + arsenate(2-) <-> ribose-1-arsenate + purine nucleobase | intracellular | 2.4.2.1 | MetaCyc_GH1L_1338_MONOMER | -
RXN-14029 | a purine 2'-deoxyribonucleoside: + phosphate <-> purine nucleobase + 2-deoxy-alpha-D-ribose 1-phosphate(2-) | intracellular | - | MetaCyc_GH1L_1338_MONOMER | -
MNXR37237_i | purine ribonucleoside + phosphate <-> alpha-D-ribose 1-phosphate(2-) + purine nucleobase | intracellular | 2.4.2.1 | MetaCyc_GH1L_1338_MONOMER | -
MNXR21667_i | 5'-chloro-5'-deoxyadenosine + phosphate <-> 5-chloro-5-deoxyribose 1-phosphate + adenine | intracellular | 2.4.2.1 | MetaCyc_GH1L_1338_MONOMER | -
MNXR21687_i | 5'-deoxy-5'-fluoroadenosine + phosphate <-> 5-fluoro-5-deoxy-D-ribose-1-phosphate + adenine | intracellular | 2.4.2.1 | MetaCyc_GH1L_1338_MONOMER | -
MNXR21688_i | 5-fluoro-5-deoxy-D-ribose-1-phosphate <-> 5-fluoro-5-deoxy-d-ribulose-1-phosphate | intracellular | 5.3.1.- | MetaCyc_GH1L_57_MONOMER | -
MNXR21689_i | fluoroacetaldehyde + glycerone phosphate <-> 5-fluoro-5-deoxy-d-ribulose-1-phosphate | intracellular | - | - | -
MNXR24137_i | uracil + an AP(apurinic or apyrimidinic) site created by glycosylic bond cleavage <-> a DNA with uracil | intracellular | 3.2.2.27 | MetaCyc_GH1L_438_MONOMER | -
MNXR710_i | H(+) + S-adenosyl-L-homocysteine + menaquinol-8 <-> S-adenosyl-L-methionine + 2-demethylmenaquinol-8 | intracellular | 2.1.1.163 | MetaCyc_GH1L_2843_MONOMER | -
MNXR62185_i | H(+) + 1,4-dihydroxy-6-naphthoate + all-trans-Octaprenyl diphosphate <-> diphosphate(3-) + CO(2) + 2-demethylmenaquinol-8 | intracellular | 2.5.1.- | - | -
MNXR20389_i | glycine + a [glycine-cleavage complex H protein] N6-lipoyl-L-lysine <-> a [glycine-cleavage complex H protein] N6-aminomethyldihydrolipoyl-L-lysine + CO(2) | intracellular | 1.4.4.2 | MetaCyc_GH1L_1486_MONOMER | -
MNXR61940_i | 12 H(+) + 6 NADPH + propanoyl-CoA + 6 (S)-methylmalonyl-CoA <-> 7 CoA + 6 CO(2) + H2O + 6-deoxyerythronolide B + 6 NADP(+) | intracellular | 2.3.1.94 | MetaCyc_GH1L_1409_MONOMER or MetaCyc_GH1L_1410_MONOMER | -
MNXR22425_i | H2O + NADP(+) + erythronolide B <-> H(+) + 6-deoxyerythronolide B + dioxygen + NADPH | intracellular | 1.14.13.- | - | -
MNXR22261_i | H(+) + 2-iminoacetate + hydrogen peroxide <-> glycine + dioxygen | intracellular | 1.4.3.19 | - | -
MNXR7278_i: glycine:NAD+ oxidoreductase (deaminating) | H2O + glycine + NAD(+) <-> H(+) + NADH(2-) + NH4(+) + glyoxylate | intracellular | 1.4.1.1, 1.4.1.10 | MetaCyc_GH1L_1485_MONOMER | -
MNXR3074_i | D-threo-isocitrate(3-) <-> succinate(2-) + glyoxylate | intracellular | 4.1.3.1 | MetaCyc_GH1L_1019_MONOMER | -
MNXR62931_i | H(+) + 2-iminoacetate + H2O <-> NH4(+) + glyoxylate | intracellular | 1.4.3.19 | - | -
MNXR14767_i: Cystathionine L-homocysteine-lyase (deaminating) | H2O + cystathionine <-> homocysteine zwitterion + NH4(+) + pyruvate | intracellular | 4.4.1.8 | Dde_0276 | -
MNXR37222_i | 4 H(+) + H2O + 4 porphobilinogen(1-) <-> 4 H(+) + 4 NH4(+) + hydroxymethylbilane | intracellular | 2.5.1.61 | MetaCyc_GH1L_2346_MONOMER | -
MNXR32575_i | H2O + uroporphyrinogen III(8-) <-> hydroxymethylbilane | intracellular | 4.2.1.75 | MetaCyc_GH1L_2532_MONOMER | -
MNXR7025_i: S-Adenosyl-L-homocysteine aminohydrolase | H(+) + S-adenosyl-L-homocysteine + H2O <-> NH4(+) + S-inosyl-L-homocysteine zwitterion | intracellular | 3.5.4.28 | MetaCyc_GH1L_596_MONOMER or MetaCyc_GH1L_1599_MONOMER or MetaCyc_GH1L_2634_MONOMER | -
MNXR1428_i: 2,3-diaminopropanoate ammonia-lyase (adding water; pyruvate-forming) | H(+) + 3-amino-L-alanine + H2O <-> 2 NH4(+) + pyruvate | intracellular | 4.3.1.15 | MetaCyc_GH1L_1092_MONOMER | -
MNXR61515_i | an alkylamine + a [protein]-L-glutamine <-> NH4(+) + a protein-N5-alkylglutamine | intracellular | 2.3.2.13 | MetaCyc_GH1L_1228_MONOMER | -
MNXR35946_i: Monocarboxylic acid amide amidohydrolase | H2O + monocarboxylic acid amide <-> H(+) + NH4(+) + fatty acid anion | intracellular | 3.5.1.4 | MetaCyc_GH1L_441_MONOMER or MetaCyc_GH1L_881_MONOMER | -
MNXR7062_i: N-Acyl-D-amino acid amidohydrolase | H2O + a N-acyl-D-amino acid <-> fatty acid anion + a D-amino acid | intracellular | 3.5.1.81 | MetaCyc_GH1L_1095_MONOMER | -
MNXR26520_i: Acid:CoA ligase (AMP-forming) | diphosphate(3-) + AMP + acyl-CoA <-> CoA + ATP + fatty acid anion | intracellular | 6.2.1.2 | MetaCyc_GH1L_2075_MONOMER | -
MNXR61343_i: L-glutamate:ferredoxin oxidoreductase (deaminating) | 3 H(+) + NH4(+) + 2 reduced ferredoxin + 2-oxoglutarate <-> 2 oxidized ferredoxin + H2O + L-glutamate | intracellular | 1.4.7.1 | MetaCyc_GH1L_1059_MONOMER | -
MNXR61174_i: ferredoxin:thioredoxin disulfide oxidoreductase | thioredoxin + 2 oxidized ferredoxin <-> thioredoxin disulfide + 2 reduced ferredoxin | intracellular | 1.8.7.2 | MetaCyc_GH1L_2451_MONOMER | -
MNXR61180_i: plastocyanin:ferredoxin oxidoreductase (light-dependent) | reduced ferredoxin + an oxidized plastocyanin <-> oxidized ferredoxin + hnu + a reduced plastocyanin | intracellular | 1.97.1.12 | - | -
MNXR26753_i | 2 plastoquinol-9 + dioxygen <-> 2 plastoquinone-9 + 2 H2O + 4 hnu | intracellular | 1.10.3.9 | - | -
MNXR62581_i | H(+) + plastoquinone-9 + NADPH <-> plastoquinol-9 + NADP(+) | intracellular | 1.6.5.2 | - | -
MNXR60778_i: Plastoquinol:oxidized-plastocyanin oxidoreductase | 2 H(+) + plastoquinol-9 + 2 an oxidized plastocyanin <-> 4 H(+) + plastoquinone-9 + 2 a reduced plastocyanin | intracellular | 1.10.9.1, 1.10.99.1 | - | -
MNXR32099_i | H(+) + NADPH + precorrin-6A <-> NADP(+) + precorrin-6B | intracellular | 1.3.1.54 | - | -
RXN-14014 | (4S)-4-hydroxy-2,3,4,5-tetrahydro-(2S)-dipicolinate + NADPH + H(+) <-> (S)-2,3,4,5-tetrahydrodipicolinate(2-) + NADP(+) + H2O | intracellular | - | MetaCyc_GH1L_1869_MONOMER | -
MNXR24132_i | H(+) + a trans-Δ3-cis-Δ5-dodecenoyl-[acp] + NADPH <-> a cis-Δ5-dodecenoyl-[acp] + NADP(+) | intracellular | 1.3.1.10 | - | -
MNXR37315_i | a 3-oxo-cis-Δ7-tetradecenoyl-[acp] + CO(2) + holo-[acyl-carrier protein] <-> a cis-Δ5-dodecenoyl-[acp] + a malonyl-[acp] | intracellular | 2.3.1.41 | MetaCyc_GH1L_2179_MONOMER or MetaCyc_GH1L_2383_MONOMER | -
MNXR64084_i | a cis-delta15-C34:1-[acp] + a malonyl-[acp] <-> a cis-delta17-3-oxo-C36:1-[acp] + CO(2) + holo-[acyl-carrier protein] | intracellular | 2.3.1.41 | MetaCyc_GH1L_2179_MONOMER or MetaCyc_GH1L_2383_MONOMER | -
MNXR64086_i | H(+) + a cis-delta17-3-oxo-C36:1-[acp] + NADPH <-> a cis-delta17-3-hydroxyC36:1-[acp] + NADP(+) | intracellular | 1.1.1.100 | - | -
MNXR1262_i | H(+) + cobalt-precorrin-6A + NADPH <-> cobalt-precorrin-6B + NADP(+) | intracellular | - | - | -
MNXR17541_i | H(+) + S-adenosyl-L-homocysteine + cobalt-precorrin-7 <-> S-adenosyl-L-methionine + cobalt-precorrin-6B | intracellular | 2.1.1.- | MetaCyc_GH1L_681_MONOMER | -
MNXR24116_i | H(+) + S-adenosyl-L-homocysteine + a [protein]-N5-methyl-L-glutamine <-> S-adenosyl-L-methionine + a [protein]-L-glutamine | intracellular | - | MetaCyc_GH1L_2653_MONOMER | -
MNXR61902_i | H2O + a [protein]-L-glutamine <-> NH4(+) + peptidyl-glutamate | intracellular | 3.5.1.44 | MetaCyc_GH1L_1373_MONOMER or MetaCyc_GH1L_2867_MONOMER | -
MNXR61903_i | S-adenosyl-L-methionine + peptidyl-glutamate <-> a protein-L-glutamate--O5-methyl-ester + S-adenosyl-L-homocysteine | intracellular | 2.1.1.80 | MetaCyc_GH1L_1041_MONOMER or MetaCyc_GH1L_1375_MONOMER or MetaCyc_GH1L_1882_MONOMER | -
MNXR62022_i | methanol + peptidyl-glutamate <-> a protein-L-glutamate--O5-methyl-ester + H2O | intracellular | 3.1.1.61 | MetaCyc_GH1L_1373_MONOMER or MetaCyc_GH1L_1881_MONOMER | -
MNXR1632_i | H(+) + S-adenosyl-L-homocysteine + ubiquinol-8 <-> S-adenosyl-L-methionine + 3-demethylubiquinol-8 | intracellular | 2.1.1.64 | - | -
MNXR32316_i | H(+) + S-adenosyl-L-homocysteine + acetate + precorrin-6A <-> precorrin-5(8-) + S-adenosyl-L-methionine + H2O | intracellular | 2.1.1.152 | - | -
MNXR4115_i | H(+) + precorrin-3A(7-) + S-adenosyl-L-homocysteine <-> S-adenosyl-L-methionine + precorrin-2(7-) | intracellular | 2.1.1.130 | MetaCyc_GH1L_2770_MONOMER | -
MNXR63613_i | 4 H(+) + cobalt-precorrin-2 <-> precorrin-2(7-) + Co(2+) | intracellular | 4.99.1.3 | MetaCyc_GH1L_1953_MONOMER or MetaCyc_GH1L_2766_MONOMER | -
MNXR61936_i | 2 H(+) + NADH(2-) + sirohydrochlorin <-> H(+) + precorrin-2(7-) + NAD(+) | intracellular | 1.3.1.76 | MetaCyc_GH1L_1801_MONOMER | -
MNXR6043_i | S-adenosyl-L-homocysteine + precorrin-2(7-) <-> S-adenosyl-L-methionine + precorrin-1(8-) | intracellular | 2.1.1.107 | MetaCyc_GH1L_2532_MONOMER | -
MNXR5475_i: S-adenosyl-L-methionine:uroporphyrinogen-III C-methyltransferase | H(+) + S-adenosyl-L-homocysteine + precorrin-1(8-) <-> S-adenosyl-L-methionine + uroporphyrinogen III(8-) | intracellular | 2.1.1.107 | MetaCyc_GH1L_1801_MONOMER or MetaCyc_GH1L_2532_MONOMER | -
MNXR57578_i | 2 H(+) + 2-iminoacetate + 5'-deoxyadenosine + L-methionine zwitterion + 4-methylphenol + an oxidized electron acceptor <-> S-adenosyl-L-methionine + AH2 + L-tyrosine zwitterion | intracellular | 4.1.99.19 | MetaCyc_GH1L_1357_MONOMER | -
MNXR62088_i | (O(3)S.S.SO(3))(2-) + AH2 + HSO(3)(-) <-> trioxidosulfanidosulfate(1-) + 2 HSO(3)(-) + an oxidized electron acceptor | intracellular | - | - | -
MNXR56260_i: NADPH:acceptor oxidoreductase | H(+) + NADPH + an oxidized electron acceptor <-> AH2 + NADP(+) | intracellular | 1.6.99.1, 1.6.99.6 | MetaCyc_GH1L_1418_MONOMER | -
MNXR56711_i: AMP,sulfite:acceptor oxidoreductase (adenosine-5'-phosphosulfate-forming) | 2 H(+) + AMP + HSO(3)(-) + an oxidized electron acceptor <-> AH2 + adenosine 5'-phosphosulfate | intracellular | 1.8.99.2 | MetaCyc_GH1L_961_MONOMER or MetaCyc_GH1L_962_MONOMER | -
MNXR63289_i | H(+) + 2-acetyllactate + an oxidized electron acceptor <-> CO(2) + butane-2,3-dione + AH2 | intracellular | - | - | -
MNXR62255_i | 2 H(+) + ascorbate + an oxidized electron acceptor <-> AH2 + Ascorbate radical | intracellular | - | - | -
MNXR57817_i: hydrogen:(acceptor) oxidoreductase | AH2 <-> an oxidized electron acceptor + H2 | intracellular | 1.12.1.2, 1.12.2.1, 1.12.99.6 | MetaCyc_GH1L_1053_MONOMER or MetaCyc_GH1L_1908_MONOMER | -
MNXR57340_i: formate:acceptor oxidoreductase | H(+) + formate + an oxidized electron acceptor <-> CO(2) + AH2 | intracellular | 1.1.99.33 | MetaCyc_GH1L_600_MONOMER or MetaCyc_GH1L_610_MONOMER or MetaCyc_GH1L_690_MONOMER or MetaCyc_GH1L_3131_MONOMER | -
MNXR62680_i | AH2 + (2E)-3-[(3aS,4S,5R,7aS)-5-hydroxy-7a-methyl-1-oxo-octahydro-1H-inden-4-yl]prop-2-enoyl-CoA <-> 5-hydroxy-3-[(3aS,4S,5R,7aS)-7a-methyl-1,5-dioxo-octahydro-1H-inden-4-yl]propanoyl-CoA + an oxidized electron acceptor | intracellular | 1.3.99.- | - | -
MNXR22342_i | H(+) + NADPH + 3-[(3aS,4S,7aS)-7a-methyl-1,5-dioxo-octahydro-1H-inden-4-yl]propanoyl-CoA <-> 5-hydroxy-3-[(3aS,4S,5R,7aS)-7a-methyl-1,5-dioxo-octahydro-1H-inden-4-yl]propanoyl-CoA + NADP(+) | intracellular | 1.1.1.145 | - | -
MNXR60400_i: NADPH:quinone oxidoreductase | H(+) + a quinone + NADPH <-> a quinol + NADP(+) | intracellular | 1.6.5.10, 1.6.5.2 | MetaCyc_GH1L_1418_MONOMER | -
MNXR56780_i: hydrogen:NADP+ oxidoreductase | H(+) + NADPH <-> NADP(+) + H2 | intracellular | 1.12.1.2, 1.12.1.3 | MetaCyc_GH1L_1053_MONOMER | -
MNXR61916_i | 2 H(+) + ferrocytochrome c3 <-> an oxidized cytochrome c3 + 2 H2 | intracellular | 1.12.2.1 | MetaCyc_GH1L_1909_MONOMER or MetaCyc_GH1L_1911_MONOMER or MetaCyc_GH1L_1912_MONOMER or MetaCyc_GH1L_3342_MONOMER or MetaCyc_GH1L_3343_MONOMER | -
MNXR56781_i: Hydrogen:NAD+ oxidoreductase | H(+) + NADH(2-) <-> NAD(+) + H2 | intracellular | 1.12.1.2, 1.8.1.15 | MetaCyc_GH1L_1053_MONOMER | -
MNXR62576_i | 2 H(+) + a reduced hydrogenase 3 <-> an oxidized hydrogenase 3 + H2 | intracellular | - | MetaCyc_GH1L_1053_MONOMER | -
MNXR22038_i | H(+) + a reduced hydrogenase 3 + CO(2) <-> an oxidized hydrogenase 3 + formate | intracellular | - | MetaCyc_GH1L_600_MONOMER or MetaCyc_GH1L_610_MONOMER or MetaCyc_GH1L_690_MONOMER or MetaCyc_GH1L_3131_MONOMER | -
MNXR7342_i: Formyl-L-methionyl peptide amidohydrolase | H2O + formyl-L-methionyl peptide <-> H(+) + formate + methionyl peptide | intracellular | 3.5.1.88 | MetaCyc_GH1L_9_MONOMER | -
MNXR57577_i | 3 H(+) + 5'-deoxyadenosine + formate + L-methionine zwitterion + 4-amino-2-methyl-5-phosphonatomethylpyrimidine(2-) + carbon monoxide <-> S-adenosyl-L-methionine + 5-amino-1-(5-phosphonato-D-ribosyl)imidazol-3-ium | intracellular | 4.1.99.17 | MetaCyc_GH1L_1475_MONOMER | -
MNXR49860_i | H(+) + S-adenosyl-L-homocysteine + 5'-deoxyadenosine + L-methionine zwitterion + an unsulfurated sulfur acceptor + 2-methylthio-N-6-isopentyl adenosine-37 tRNA <-> 2 S-adenosyl-L-methionine + N-6-isopentyl adenosine-37 tRNA + S-sulfanyl-[acceptor] | intracellular | 2.8.1.- | MetaCyc_GH1L_2135_MONOMER | -
MNXR49618_i | an L-cysteine desulfurase + S-sulfanyl-[acceptor] <-> an [L-cysteine desulfurase]-S-sulfanyl-L-cysteine + a sulfur acceptor | intracellular | - | MetaCyc_GH1L_2744_MONOMER | -
MNXR22265_i | AMP + an L-cysteine desulfurase + a thiocarboxy-adenylated-[ThiS-Protein] <-> an [L-cysteine desulfurase]-S-sulfanyl-L-cysteine + a carboxy-adenylated-[ThiS sulfur-carrier protein] | intracellular | - | - | -
MNXR24160_i | L-cysteine zwitterion + an L-cysteine desulfurase <-> L-alanine zwitterion + an [L-cysteine desulfurase]-S-sulfanyl-L-cysteine | intracellular | 2.8.1.7 | MetaCyc_GH1L_2744_MONOMER | -
MNXR49832_i | L-cysteine zwitterion + a [ThiI sulfur-carrier protein]-L-cysteine <-> a [ThiI sulfur-carrier protein]-S-sulfanylcysteine + L-alanine zwitterion | intracellular | 2.8.1.7 | MetaCyc_GH1L_2744_MONOMER | -
MNXR24016_i | a ThiI sulfur-carrier protein + AMP + a thiocarboxy-adenylated-[ThiS-Protein] <-> a [ThiI sulfur-carrier protein]-S-sulfanylcysteine + a carboxy-adenylated-[ThiS sulfur-carrier protein] | intracellular | - | - | -
MNXR62633_i | H(+) + L-cysteine zwitterion + a sulfur acceptor <-> L-alanine zwitterion + S-sulfanyl-[acceptor] | intracellular | 2.8.1.7 | MetaCyc_GH1L_2744_MONOMER | -
MNXR49040_i | H(+) + biotin + 2 5'-deoxyadenosine + 2 L-methionine zwitterion + an unsulfurated sulfur acceptor <-> dethiobiotin(1-) + 2 S-adenosyl-L-methionine + S-sulfanyl-[acceptor] | intracellular | 2.8.1.6 | MetaCyc_GH1L_2039_MONOMER or MetaCyc_GH1L_2378_MONOMER | -
MNXR62389_i | S-adenosyl-L-homocysteine + malonyl-CoA methyl ester <-> S-adenosyl-L-methionine + malonyl-CoA | intracellular | 2.1.1.197 | - | -
MNXR63788_i | H(+) + a palmitoyl-[acp] + malonyl-CoA <-> a 3-oxo-stearoyl-[acp] + CoA + CO(2) | intracellular | 2.3.1.41 | MetaCyc_GH1L_2179_MONOMER or MetaCyc_GH1L_2383_MONOMER | -
RXN3O-1803 | a palmitoyl-[acp] + a malonyl-[acp] <-> a 3-oxo-stearoyl-[acp] + CO(2) + holo-[acyl-carrier protein] | intracellular | - | - | -
MNXR23932_i | H(+) + a 3-oxo-stearoyl-[acp] + NADPH <-> a (R)-3-hydroxystearoyl-[acp] + NADP(+) | intracellular | 1.1.1.100 | - | -
MNXR23933_i | a trans-octadec-2-enoyl-[acp] + H2O <-> a (R)-3-hydroxystearoyl-[acp] | intracellular | 4.2.1.59 | - | -
MNXR62701_i | H(+) + NADPH + selenodiglutathione(2-) <-> H(+) + NADP(+) + glutathione + glutathioselenol(1-) | intracellular | - | - | -
MNXR62703_i | H(+) + NADPH + glutathioselenol(1-) <-> NADP(+) + glutathione + hydrogen selenide | intracellular | - | - | -
MNXR23659_i | hypoglycin A + glutathione <-> hypoglycin B + L-cysteinylglycine | intracellular | 2.3.2.2 | MetaCyc_GH1L_1440_MONOMER | -
MNXR62674_i | 3 H(+) + selenous acid + AMP + glutathione disulfide(2-) <-> 2 H(+) + adenosine 5'-phosphoselenate + 2 glutathione | intracellular | 1.8.4.9 | - | -
MNXR62989_i | H(+) + NADPH + 3-oxo-docosapentaenoyl-CoA <-> NADP(+) + 3-hydroxy-docosapentaenoyl-CoA | intracellular | 1.1.1.100 | MetaCyc_GH1L_2180_MONOMER | -
MNXR21506_i | H(+) + a 3-oxo-glutaryl-[acp] methyl ester + NADPH <-> a 3R-hydroxyglutaryl-[acp] methyl ester + NADP(+) | intracellular | 1.1.1.100 | MetaCyc_GH1L_2180_MONOMER | -
MNXR21507_i | a 3R-hydroxyglutaryl-[acp] methyl ester <-> an enoylglutaryl-[acp] methyl ester + H2O | intracellular | 4.2.1.59 | - | -
MNXR19616_i | H(+) + NADPH + a 3-oxoacyl-[acp] <-> NADP(+) + a (3R)-3-hydroxyacyl-[acyl-carrier protein] | intracellular | 1.1.1.100 | MetaCyc_GH1L_2180_MONOMER | -
MNXR19611_i | H2O + a trans-2-enoyl-[acyl-carrier protein] <-> a (3R)-3-hydroxyacyl-[acyl-carrier protein] | intracellular | 4.2.1.59 | MetaCyc_GH1L_2380_MONOMER | -
MNXR23888_i | H(+) + a 3-oxo-petroslinoyl-[acp] + NADPH <-> a (R)-3-hydroxypetroselinoyl-[acp] + NADP(+) | intracellular | 1.1.1.100 | - | -
MNXR23889_i | a petrosel-2-enoyl-[acp] + H2O <-> a (R)-3-hydroxypetroselinoyl-[acp] | intracellular | 4.2.1.- | - | -
MNXR64039_i | H(+) + a cis-delta13-3-oxo-C32:1-[acp] + NADPH <-> a cis-delta13-3-hydroxyC32:1-[acp] + NADP(+) | intracellular | 1.1.1.100 | - | -
MNXR64051_i | H(+) + a cis-delta15-3-oxo-C34:1-[acp] + NADPH <-> a cis-delta15-3-hydroxyC34:1-[acp] + NADP(+) | intracellular | 1.1.1.100 | - | -
MNXR64059_i | H(+) + a cis,cis-delta19,37-3-oxo-C56:2-[acp] + NADPH <-> a cis,cis-delta19,37-3-hydroxy-C56:2-[acp] + NADP(+) | intracellular | 1.1.1.100 | MetaCyc_GH1L_2180_MONOMER | -
MNXR64065_i | H(+) + a cis,cis-delta15,27-3-oxo-C46:2-[acp] + NADPH <-> a cis,cis-delta15,27-3-hydroxyC46:2-[acp] + NADP(+) | intracellular | 1.1.1.100 | MetaCyc_GH1L_2180_MONOMER | -
MNXR64073_i | H(+) + a cis,cis-delta9,27-3-oxo-C46:2-[acp] + NADPH <-> a cis,cis-delta9,27-3-hydroxyC46:2-[acp] + NADP(+) | intracellular | 1.1.1.100 | MetaCyc_GH1L_2180_MONOMER | -
MNXR64052_i | H(+) + a cis-delta7-3-oxo-C26:1-[acp] + NADPH <-> a cis-delta7-3-hydroxyC26:1-[acp] + NADP(+) | intracellular | 1.1.1.100 | - | -
MNXR23878_i | H(+) + NADPH + a 3-oxo-myristoyl-[acp] <-> NADP(+) + an (3R)-3-hydroxymyristoyl-[acp] | intracellular | 1.1.1.100 | - | -
MNXR38095_i | UDP-N-acetyl-alpha-D-glucosamine(2-) + an (3R)-3-hydroxymyristoyl-[acp] <-> UDP-3-O-[(3R)-3-hydroxytetradecanoyl]-N-acetyl-alpha-D-glucosamine + holo-[acyl-carrier protein] | intracellular | 2.3.1.129 | MetaCyc_GH1L_1187_MONOMER | -
MNXR63775_i | H2O + a stearoyl-[acp] <-> H(+) + stearate + holo-[acyl-carrier protein] | intracellular | 3.1.2.14 | MetaCyc_GH1L_1406_MONOMER | -
MNXR37889_i | petroselinate + holo-[acyl-carrier protein] <-> a petroselinoyl-[acp] + H2O | intracellular | 3.1.2.14 | - | -
MNXR62724_i | H2O + a dihomo γ linolenoyl [acp] <-> H(+) + all-cis-icosa-8,11,14-trienoate + holo-[acyl-carrier protein] | intracellular | 3.1.2.14 | MetaCyc_GH1L_1406_MONOMER | -
MNXR62745_i | H2O + a docosapentaenoyl [acp] <-> all-cis-7,10,13,16,19-docosapentaenoate + holo-[acyl-carrier protein] | intracellular | 3.1.2.14 | MetaCyc_GH1L_1406_MONOMER | -
MNXR37479_i | intracellular S0 + holo-[acyl-carrier protein] <-> a perthiol + intracellular S0 | intracellular | - | - | -
MNXR37201_i | holo-[acyl-carrier protein] + Kdo2-lipid A(6-) <-> (KDO)2-(lauroyl)-lipid IVA + a myristoyl-[acp] | intracellular | 2.3.1.- | MetaCyc_GH1L_1747_MONOMER | -
MNXR63797_i | H(+) + a myristoyl-[acp] + malonyl-CoA <-> CoA + CO(2) + a 3-oxo-palmitoyl-[acp] | intracellular | 2.3.1.41 | MetaCyc_GH1L_2179_MONOMER or MetaCyc_GH1L_2383_MONOMER | -
MNXR37885_i | CO(2) + a 3-oxo-palmitoyl-[acp] + holo-[acyl-carrier protein] <-> a myristoyl-[acp] + a malonyl-[acp] | intracellular | 2.3.1.41 | MetaCyc_GH1L_2179_MONOMER or MetaCyc_GH1L_2383_MONOMER | -
MNXR23953_i | H(+) + NADH(2-) + a trans tetradec-2-enoyl-[acp] <-> a myristoyl-[acp] + NAD(+) | intracellular | 1.3.1.9 | MetaCyc_GH1L_870_MONOMER | -
MNXR37202_i | (KDO)2-(palmitoleoyl-myristoyl)-lipid A + holo-[acyl-carrier protein] <-> a myristoyl-[acp] + (KDO)2-(palmitoleoyl)-lipid IVA | intracellular | 2.3.1.- | - | -
MNXR37224_i | (KDO)2-(palmitoleoyl)-lipid IVA + holo-[acyl-carrier protein] <-> a palmitoleoyl-[acp] + (KDO)2-lipid IVA | intracellular | 2.3.1.- | - | -
MNXR36778_i | a 3-oxo-cis-vaccenoyl-[acp] + CO(2) + holo-[acyl-carrier protein] <-> a palmitoleoyl-[acp] + a malonyl-[acp] | intracellular | 2.3.1.179 | MetaCyc_GH1L_2182_MONOMER | -
MNXR64009_i | a cis-delta17-C36:1-[acp] + a malonyl-[acp] <-> a cis-delta19-3-oxo-C38:1-[acp] + CO(2) + holo-[acyl-carrier protein] | intracellular | 2.3.1.41 | MetaCyc_GH1L_2179_MONOMER or MetaCyc_GH1L_2383_MONOMER | -
MNXR64012_i | H(+) + a cis-delta19-3-oxo-C38:1-[acp] + NADPH <-> a cis-delta19-3-hydroxyC38:1-[acp] + NADP(+) | intracellular | 1.1.1.100 | - | -
MNXR64011_i | H(+) + a cis,cis-delta13,31-3-oxo-C50:2-[acp] + NADPH <-> a cis,cis-delta13,31-3-hydroxy C50:2-[acp] + NADP(+) | intracellular | 1.1.1.100 | MetaCyc_GH1L_2180_MONOMER | -
MNXR24442_i | NADPH + a 3-oxo-behenoyl-[acp] <-> NADP(+) + a (R)-3-hydroxybehenoyl-[acp] | intracellular | 1.1.1.100 | MetaCyc_GH1L_2180_MONOMER | -
MNXR24505_i | H2O + a trans-docos-2-enoyl-[acp] <-> a (R)-3-hydroxybehenoyl-[acp] | intracellular | 4.2.1.- | - | -
MNXR23868_i | H(+) + NADPH + a 3-oxo-octanoyl-[acp] <-> a (R)-3-hydroxyoctanoyl-[acp] + NADP(+) | intracellular | 1.1.1.100 | - | -
MNXR20007_i | H2O + a trans oct-2-enoyl-[acp] <-> a (R)-3-hydroxyoctanoyl-[acp] | intracellular | 4.2.1.59 | - | -
MNXR64037_i | H(+) + a cis,cis-delta9,21-3-oxo-C40:2-[acp] + NADPH <-> a cis,cis-delta9,21-3-hydroxyC40:2-[acp] + NADP(+) | intracellular | 1.1.1.100 | MetaCyc_GH1L_2180_MONOMER | -
MNXR23871_i | H(+) + NADPH + a 3-oxo-decanoyl-[acp] <-> NADP(+) + an (R)-3-hydroxydecanoyl-[acp] | intracellular | 1.1.1.100 | - | -
MNXR20342_i | H2O + a trans-Δ2-decenoyl-[acp] <-> an (R)-3-hydroxydecanoyl-[acp] | intracellular | 4.2.1.59 | - | -
MNXR64025_i | H(+) + a cis,cis-delta17,35-3-oxo-C54:2-[acp] + NADPH <-> a cis,cis-delta17,35-3-hydroxyC54:2-[acp] + NADP(+) | intracellular | 1.1.1.100 | MetaCyc_GH1L_2180_MONOMER | -
MNXR64058_i | H(+) + a cis,cis-delta5,17-3-oxo-C36:2-[acp] + NADPH <-> a cis,cis-delta5,17-3-hydroxyC36:2[acp] + NADP(+) | intracellular | 1.1.1.100 | MetaCyc_GH1L_2180_MONOMER | -
MNXR23874_i | H(+) + NADPH + a 3-oxo-dodecanoyl-[acp] <-> a (R)-3-hydroxydodecanoyl-[acp] + NADP(+) | intracellular | 1.1.1.100 | - | -
MNXR23875_i | H2O + a trans dodec-2-enoyl-[acp] <-> a (R)-3-hydroxydodecanoyl-[acp] | intracellular | 4.2.1.59 | - | -
MNXR64075_i | H(+) + a cis,cis-delta11,23-3-oxo-C42:2-[acp] + NADPH <-> a cis,cis-delta11,23-3-hydroxyC42:2-[acp] + NADP(+) | intracellular | 1.1.1.100 | MetaCyc_GH1L_2180_MONOMER | -
MNXR23861_i | H(+) + NADPH + an acetoacetyl-[acp] <-> NADP(+) + a (R)-3-hydroxybutanoyl-[acp] | intracellular | 1.1.1.100 | MetaCyc_GH1L_2180_MONOMER | -